Thiamine metabolism - Agarivorans sp. Z349TD_7
KEGG pathway agaz00730
Organism: Agarivorans sp. Z349TD_7 (Prokaryotes > Bacteria > other Gammaproteobacteria > Agarivorans)
The steps and any description are KEGG's general ones. This genome's genes are matched to them by orthology.
Only part of this genome's gene assignments is listed here.
Class: Metabolism > Metabolism of cofactors and vitamins

## Reactions
Thiamin monophosphate => Thiamin diphosphate. ATP + Thiamin monophosphate <=> ADP + Thiamin diphosphate (R00617, EC 2.7.4.16). Catalysed by thiamine-monophosphate kinase: thiL (ACRRSZ_14850).
